Cysteine Metabolism in Mycoplasma californicum ST 6
Subsystem of EMBL GEMs Mycoplasma californicum ST 6, a genome-scale metabolic model of Mycoplasma californicum ST 6. It holds 5 reactions and 2 genes.
The model file names no subsystems; reactions are grouped by the subsystem or pathway that their identifiers have in BiGG, VMH, KEGG or MetaCyc, so a group may be only a fragment of its pathway.

1. Alanyl aminopeptidase (cys-gly), EC 3.4.13.18
   Cys-Gly + H2O -> L-Cysteine + Glycine  (cytosol)
   Genes: WP_038561016.1

2. Cysteine synthase  Thiosulfate, EC 2.5.1.47, 2.5.1.49, 4.2.99.8
   O-Acetyl-L-serine + Reduced thioredoxin + Thiosulfate <-> Acetate + L-Cysteine + H+ + Sulfite + Oxidized thioredoxin  (cytosol)

3. Cysteine desulfurase
   L-Cysteine -> L-Alanine + Sulfur  (cytosol)

4. Sulfate adenyltransferase, EC 2.7.7.4
   ATP + GTP + H2O + Sulfate -> Adenosine 5'-phosphosulfate + GDP + Phosphate + Diphosphate  (cytosol)
   Genes: WP_038561836.1

5. Serine O-acetyltransferase, EC 2.3.1.30
   Acetyl-CoA + L-Serine <-> O-Acetyl-L-serine + CoA  (cytosol)

Genes: WP_038561016.1, WP_038561836.1